Pathway: Metabolic pathways - Streptomyces malaysiensis subsp. malaysiensis DSM 4137 (part 9 of 10)
KEGG pathway smal01100
Organism: Streptomyces malaysiensis subsp. malaysiensis DSM 4137 (Prokaryotes > Bacteria > Actinomycetota > Streptomyces)
Projected from a reference pathway through KEGG orthologs, so not all of it need apply to this organism.

[Further reactions]
- 7,8-Diaminononanoate <=> 8-Amino-7-(carboxyamino)nonanoate. 7,8-Diaminononanoate + CO2 <=> 8-Amino-7-(carboxyamino)nonanoate (R12933, EC 6.3.3.3). Catalysed by dethiobiotin synthetase: SMALA_6863.
- 3-Hydroxypimeloyl-CoA <=> 3-Oxopimeloyl-CoA. 3-Hydroxypimeloyl-CoA + NAD+ <=> 3-Oxopimeloyl-CoA + NADH + H+ (R05305, EC 1.1.1.35). Catalysed by 3-hydroxyacyl-CoA dehydrogenase / enoyl-CoA hydratase / 3-hydroxybutyryl-CoA epimerase: SMALA_6310.
- 3-Oxopimeloyl-CoA <=> Glutaryl-CoA. 3-Oxopimeloyl-CoA + CoA <=> Glutaryl-CoA + Acetyl-CoA (R05586, EC 2.3.1.16). Catalysed by acetyl-CoA acyltransferase: SMALA_5889.
- Biotin <=> Biotinyl-5'-AMP. ATP + Biotin <=> Diphosphate + Biotinyl-5'-AMP (R01074, EC 6.3.4.15). Catalysed by BirA family transcriptional regulator, biotin operon repressor / biotin---[acetyl-CoA-carboxylase] ligase: SMALA_3229.
- Biotinyl-5'-AMP <=> Holo-[carboxylase]. Biotinyl-5'-AMP + Apo-[carboxylase] <=> AMP + Holo-[carboxylase] (R05145, EC 6.3.4.15). Catalysed by BirA family transcriptional regulator, biotin operon repressor / biotin---[acetyl-CoA-carboxylase] ligase: SMALA_3229.
- Urea <=> HCO3-. Urea + 2 H2O <=> HCO3- + 2 Ammonia (R13420, EC 3.5.1.5). Catalysed by urease subunit alpha: SMALA_6879; urease subunit beta: SMALA_6878; urease subunit gamma: SMALA_6877.
- HCO3- <=> CO2. HCO3- + H+ <=> CO2 + H2O (R10092, EC 4.2.1.1). Catalysed by carbonic anhydrase: SMALA_2025, SMALA_3675.
- alpha-Maltose 1-phosphate <=> Amylose. alpha-Maltose 1-phosphate + Amylose(n) <=> Orthophosphate + Amylose(n+2) (R09994, EC 2.4.99.16). Catalysed by starch synthase (maltosyl-transferring): SMALA_5398.
- Starch <=> Dextrin. Starch <=> Dextrin + Maltose (R02112, EC 3.2.1.1). Catalysed by alpha-amylase: SMALA_2143; maltose alpha-D-glucosyltransferase / alpha-amylase: SMALA_5397.
- Maltodextrin <=> Maltose. Maltodextrin + H2O <=> Maltose (R11262, EC 3.2.1.1). Catalysed by alpha-amylase: SMALA_2143; maltose alpha-D-glucosyltransferase / alpha-amylase: SMALA_5397.
- Maltose <=> D-Glucose. Maltose + H2O <=> 2 D-Glucose (R00028, EC 3.2.1.20). Catalysed by alpha-glucosidase: SMALA_0523, SMALA_0670, SMALA_2149.
- Maltose <=> alpha,alpha-Trehalose (R01557, EC 5.4.99.16). Catalysed by maltose alpha-D-glucosyltransferase / alpha-amylase: SMALA_5397.
- Maltose <=> D-Glucose. Amylose + n D-Glucose <=> n Maltose (R05196, EC 2.4.1.25). Catalysed by 4-alpha-glucanotransferase: SMALA_2651.
- Maltose <=> alpha-Maltose 1-phosphate. ATP + Maltose <=> ADP + alpha-Maltose 1-phosphate (R09945, EC 2.7.1.175). Catalysed by maltokinase: SMALA_5396.
- S-Adenosyl-L-homocysteine <=> S-Inosyl-L-homocysteine. S-Adenosyl-L-homocysteine + H2O <=> S-Inosyl-L-homocysteine + Ammonia (R00193, EC 3.5.4.28). Catalysed by 5-methylthioadenosine/S-adenosylhomocysteine deaminase: SMALA_1172.
- 4a-Hydroxytetrahydrobiopterin <=> Dihydrobiopterin. 4a-Hydroxytetrahydrobiopterin <=> Dihydrobiopterin + H2O (R04734, EC 4.2.1.96). Catalysed by 4a-hydroxytetrahydrobiopterin dehydratase: SMALA_6167.
- Naringenin 7-O-beta-D-glucoside <=> Naringin. Naringin + H2O <=> Naringenin 7-O-beta-D-glucoside + beta-L-Rhamnose (R13064, EC 3.2.1.40). Catalysed by alpha-L-rhamnosidase: SMALA_6691, SMALA_7952.
- Naringenin <=> Naringenin 7-O-beta-D-glucoside. Naringenin 7-O-beta-D-glucoside + H2O <=> Naringenin + beta-D-Glucose (R13081, EC 3.2.1.21). Catalysed by beta-glucosidase: SMALA_0299, SMALA_2389, SMALA_6720, SMALA_7205; beta-glucosidase: SMALA_2851, SMALA_7188.
- Tyramine <=> 4-Hydroxyphenylacetaldehyde. Tyramine + H2O + Oxygen <=> 4-Hydroxyphenylacetaldehyde + Ammonia + Hydrogen peroxide (R02382, EC 1.4.3.21, 1.4.3.4). Catalysed by monoamine oxidase: SMALA_0957; primary-amine oxidase: SMALA_0265, SMALA_5938.
- L-2,4-Diaminobutanoate <=> 1,3-Diaminopropane. L-2,4-Diaminobutanoate <=> 1,3-Diaminopropane + CO2 (R07650, EC 4.1.1.86). Catalysed by L-2,4-diaminobutyrate decarboxylase: SMALA_1945, SMALA_4657.
- 1,3-Diaminopropane <=> 3-Aminopropanal. 1,3-Diaminopropane + Oxygen + H2O <=> 3-Aminopropanal + Ammonia + Hydrogen peroxide (R03139, EC 1.4.3.21). Catalysed by primary-amine oxidase: SMALA_0265, SMALA_5938.
- Ectoine <=> 5-Hydroxyectoine. Ectoine + 2-Oxoglutarate + Oxygen <=> 5-Hydroxyectoine + Succinate + CO2 (R08050, EC 1.14.11.55). Catalysed by ectoine hydroxylase: SMALA_1826.
- (S)-4-Hydroxymandelonitrile <=> Dhurrin. Dhurrin + H2O <=> (S)-4-Hydroxymandelonitrile + beta-D-Glucose (R10035, EC 3.2.1.21). Catalysed by beta-glucosidase: SMALA_0299, SMALA_2389, SMALA_6720, SMALA_7205; beta-glucosidase: SMALA_2851, SMALA_7188.
- N-Acylsphingosine <=> Glucosylceramide. Glucosylceramide + H2O <=> D-Glucose + N-Acylsphingosine (R01498, EC 3.2.1.45). Catalysed by glucosylceramidase: SMALA_4410.
- Galactosylceramide <=> GM4. Galactosylceramide + N-Acetylneuraminate <=> GM4 + H2O (R04018, EC 3.2.1.18). Catalysed by sialidase-1: SMALA_2183, SMALA_6179.
- Reduced FMN <=> FMN. Reduced FMN + NADP+ <=> FMN + NADPH + H+ (R05706, EC 1.5.1.38). Catalysed by FMN reductase: SMALA_0544, SMALA_6291, SMALA_8489.
- Reduced FMN <=> Prenylated FMNH2. Dimethylallyl phosphate + Reduced FMN <=> Prenylated FMNH2 + Orthophosphate (R11225, EC 2.5.1.129). Catalysed by flavin prenyltransferase: SMALA_0020, SMALA_4338.
- Formaldehyde <=> Formate. Formaldehyde + NAD+ + H2O <=> Formate + NADH + H+ (R00604, EC 1.2.1.46). Catalysed by glutathione-independent formaldehyde dehydrogenase: SMALA_1375, SMALA_6976.
- S-(Hydroxymethyl)glutathione <=> S-Formylglutathione. S-(Hydroxymethyl)glutathione + NAD+ <=> S-Formylglutathione + NADH + H+ (R06983, EC 1.1.1.284). Catalysed by S-(hydroxymethyl)glutathione dehydrogenase / alcohol dehydrogenase: SMALA_2251.
- 5,6,7,8-Tetrahydromethanopterin + Formaldehyde <=> 5,10-Methylenetetrahydromethanopterin. 5,6,7,8-Tetrahydromethanopterin + Formaldehyde <=> 5,10-Methylenetetrahydromethanopterin + H2O (R08058, EC 4.2.1.147). Catalysed by 5,6,7,8-tetrahydromethanopterin hydro-lyase: SMALA_7629.
- (GalNAc)2 (GlcA)1 (S)2 <=> DWA-2. G12336 + H2O <=> DWA-2 + N-Acetylgalactosamine 4-sulfate (R07825, EC 3.2.1.35). Catalysed by hyaluronoglucosaminidase: SMALA_0277, SMALA_2653.
- D-Galacturonate <=> D-Galactaro-1,5-lactone. D-Galacturonate + NAD+ <=> D-Galactaro-1,5-lactone + NADH + H+ (R10841, EC 1.1.1.203). Catalysed by uronate dehydrogenase: SMALA_1848.
- D-Galactaro-1,4-lactone <=> 5-Dehydro-4-deoxy-D-glucarate (R10847, EC 5.5.1.27). Catalysed by D-galactarolactone cycloisomerase: SMALA_7628.
- Sarcosine <=> Betaine. 2 S-Adenosyl-L-methionine + Sarcosine <=> 2 S-Adenosyl-L-homocysteine + Betaine (R10061, EC 2.1.1.157). Catalysed by glycine/sarcosine/dimethylglycine N-methyltransferase: SMALA_5460.
- Dopamine <=> 3,4-Dihydroxyphenylacetaldehyde. Dopamine + H2O + Oxygen <=> 3,4-Dihydroxyphenylacetaldehyde + Ammonia + Hydrogen peroxide (R04300, EC 1.4.3.21, 1.4.3.4). Catalysed by monoamine oxidase: SMALA_0957; primary-amine oxidase: SMALA_0265, SMALA_5938.
- 3-Methoxytyramine <=> 3-Methoxy-4-hydroxyphenylacetaldehyde. 3-Methoxytyramine + H2O + Oxygen <=> 3-Methoxy-4-hydroxyphenylacetaldehyde + Hydrogen peroxide + Ammonia (R04890, EC 1.4.3.4). Catalysed by monoamine oxidase: SMALA_0957.
- 5-Oxoproline <=> L-Glutamate. ATP + 5-Oxoproline + 2 H2O <=> ADP + Orthophosphate + L-Glutamate (R00251, EC 3.5.2.9). Catalysed by 5-oxoprolinase (ATP-hydrolysing): SMALA_0705; 5-oxoprolinase (ATP-hydrolysing) subunit A: SMALA_0700, SMALA_7924; 5-oxoprolinase (ATP-hydrolysing) subunit B: SMALA_7925.
- Propanoate <=> Propanoyl-CoA. ATP + Propanoate + CoA <=> ADP + Orthophosphate + Propanoyl-CoA (R00920, EC 6.2.1.13). Catalysed by acetate---CoA ligase (ADP-forming): SMALA_4554.
- Propanoate <=> Propanoyl-CoA. ATP + Propanoate + CoA <=> AMP + Diphosphate + Propanoyl-CoA (R00925, EC 6.2.1.1, 6.2.1.17). Catalysed by acetyl-CoA synthetase: SMALA_3676, SMALA_6018, SMALA_7286, SMALA_8282; propionyl-CoA synthetase: SMALA_1232.
- Propanoate <=> Propanoyl phosphate. ATP + Propanoate <=> ADP + Propanoyl phosphate (R01353, EC 2.7.2.1). Catalysed by acetate kinase: SMALA_5367.
- D-Tagatose 6-phosphate <=> D-Tagatose 1,6-bisphosphate. D-Tagatose 6-phosphate + ATP <=> D-Tagatose 1,6-bisphosphate + ADP (R03236, EC 2.7.1.11). Catalysed by ATP-dependent phosphofructokinase / diphosphate-dependent phosphofructokinase: SMALA_2053, SMALA_3763, SMALA_5369, SMALA_6892.
- myo-Inositol 4-phosphate <=> myo-Inositol. myo-Inositol 4-phosphate + H2O <=> myo-Inositol + Orthophosphate (R01186, EC 3.1.3.25). Catalysed by myo-inositol-1(or 4)-monophosphatase: SMALA_0565, SMALA_5029, SMALA_5761.
- Glycerone <=> Glycerone phosphate. Phosphoenolpyruvate + Glycerone <=> Pyruvate + Glycerone phosphate (R01012, EC 2.7.1.121). Catalysed by phosphoenolpyruvate---glycerone phosphotransferase subunit DhaK: SMALA_0167, SMALA_0737; phosphoenolpyruvate---glycerone phosphotransferase subunit DhaL: SMALA_0168, SMALA_0738; phosphoenolpyruvate---glycerone phosphotransferase subunit DhaM: SMALA_0739.
- 4-Aminobutyraldehyde <=> 4-Aminobutanoate. 4-Aminobutyraldehyde + NADP+ + H2O <=> 4-Aminobutanoate + NADPH + H+ (R01986, EC 1.2.1.3). Catalysed by aldehyde dehydrogenase (NAD+): SMALA_2264, SMALA_3246, SMALA_3599, SMALA_7669, SMALA_7883.
- 4-Aminobutyraldehyde <=> 4-Aminobutanoate. 4-Aminobutyraldehyde + NAD+ + H2O <=> 4-Aminobutanoate + NADH + H+ (R02549, EC 1.2.1.3, 1.2.1.-). Catalysed by aldehyde dehydrogenase (NAD+): SMALA_2264, SMALA_3246, SMALA_3599, SMALA_7669, SMALA_7883; 4-guanidinobutyraldehyde dehydrogenase / NAD-dependent aldehyde dehydrogenase: SMALA_7627.
- N-Methylputrescine <=> 1-Methylpyrrolinium. N-Methylputrescine + Oxygen + H+ <=> 1-Methylpyrrolinium + Hydrogen peroxide + Ammonia (R04027, EC 1.4.3.21). Catalysed by primary-amine oxidase: SMALA_0265, SMALA_5938.
- L-Noradrenaline <=> 3,4-Dihydroxymandelaldehyde. L-Noradrenaline + H2O + Oxygen <=> 3,4-Dihydroxymandelaldehyde + Ammonia + Hydrogen peroxide (R02532, EC 1.4.3.4). Catalysed by monoamine oxidase: SMALA_0957.
- 3,4-Dihydroxymandelaldehyde <=> L-Adrenaline. L-Adrenaline + H2O + Oxygen <=> 3,4-Dihydroxymandelaldehyde + Methylamine + Hydrogen peroxide (R02919, EC 1.4.3.4). Catalysed by monoamine oxidase: SMALA_0957.
- L-Metanephrine <=> 3-Methoxy-4-hydroxyphenylglycolaldehyde. L-Metanephrine + H2O + Oxygen <=> 3-Methoxy-4-hydroxyphenylglycolaldehyde + Hydrogen peroxide + Methylamine (R04894, EC 1.4.3.4). Catalysed by monoamine oxidase: SMALA_0957.
- 3,4-Dihydroxymandelaldehyde <=> 3,4-Dihydroxyphenylethyleneglycol. 3,4-Dihydroxyphenylethyleneglycol + NAD+ <=> 3,4-Dihydroxymandelaldehyde + NADH + H+ (R04880, EC 1.1.1.1). Catalysed by S-(hydroxymethyl)glutathione dehydrogenase / alcohol dehydrogenase: SMALA_2251; alcohol dehydrogenase, propanol-preferring: SMALA_1058, SMALA_2690.
- L-Normetanephrine <=> 3-Methoxy-4-hydroxyphenylglycolaldehyde. L-Normetanephrine + H2O + Oxygen <=> 3-Methoxy-4-hydroxyphenylglycolaldehyde + Ammonia + Hydrogen peroxide (R04893, EC 1.4.3.4). Catalysed by monoamine oxidase: SMALA_0957.
- Creatinine <=> Creatine. Creatinine + H2O <=> Creatine (R01884, EC 3.5.2.10). Catalysed by creatinine amidohydrolase: SMALA_1307, SMALA_1580, SMALA_7722.
- Creatinine <=> N-Methylhydantoin. Creatinine + H2O <=> N-Methylhydantoin + Ammonia (R02922, EC 3.5.4.21). Catalysed by cytosine/creatinine deaminase: SMALA_4415.
- N-Methylhydantoin <=> N-Carbamoylsarcosine. ATP + N-Methylhydantoin + 2 H2O <=> ADP + Orthophosphate + N-Carbamoylsarcosine (R03187, EC 3.5.2.14). Catalysed by N-methylhydantoinase A: SMALA_1099, SMALA_1215, SMALA_8004; N-methylhydantoinase B: SMALA_1098, SMALA_1214, SMALA_8005.
- L-Glutamate 5-semialdehyde <=> L-Glutamate. L-Glutamate 5-semialdehyde + NAD+ + H2O <=> L-Glutamate + NADH + H+ (R00245, EC 1.2.1.88). Catalysed by 1-pyrroline-5-carboxylate dehydrogenase: SMALA_5495.
- Parapyruvate <=> Pyruvate. Parapyruvate <=> 2 Pyruvate (R00008, EC 4.1.3.17). Catalysed by 4-hydroxy-4-methyl-2-oxoglutarate aldolase: SMALA_0373, SMALA_7814, SMALA_7937.
- D-Galactose <=> D-Tagatose (R13545, EC 5.3.1.4). Catalysed by L-arabinose isomerase: SMALA_7917.
- Arabinan <=> L-Arabinose. Arabinan + H2O <=> Arabinan + L-Arabinose (R01762, EC 3.2.1.55). Catalysed by alpha-L-arabinofuranosidase: SMALA_2405.
- Lactose <=> alpha-D-Glucose + D-Galactose. Lactose + H2O <=> alpha-D-Glucose + D-Galactose (R01678, EC 3.2.1.23). Catalysed by beta-galactosidase: SMALA_6314, SMALA_6680, SMALA_6958.
- Raffinose <=> Sucrose. Raffinose + H2O <=> D-Galactose + Sucrose (R01103, EC 3.2.1.22). Catalysed by alpha-galactosidase: SMALA_6773; alpha-galactosidase: SMALA_0788, SMALA_5861, SMALA_5865, SMALA_6832, SMALA_7647.
- Melibiose <=> D-Glucose. Melibiose + H2O <=> D-Galactose + D-Glucose (R01101, EC 3.2.1.22). Catalysed by alpha-galactosidase: SMALA_6773; alpha-galactosidase: SMALA_0788, SMALA_5861, SMALA_5865, SMALA_6832, SMALA_7647.
- D-Gal alpha 1->6D-Gal alpha 1->6D-Glucose <=> D-Galactose. D-Gal alpha 1->6D-Gal alpha 1->6D-Glucose + H2O <=> D-Galactose + Melibiose (R05549, EC 3.2.1.22). Catalysed by alpha-galactosidase: SMALA_6773; alpha-galactosidase: SMALA_0788, SMALA_5861, SMALA_5865, SMALA_6832, SMALA_7647.
- Raffinose <=> Stachyose. Stachyose + H2O <=> Raffinose + D-Galactose (R03634, EC 3.2.1.22). Catalysed by alpha-galactosidase: SMALA_6773; alpha-galactosidase: SMALA_0788, SMALA_5861, SMALA_5865, SMALA_6832, SMALA_7647.
- sn-Glycerol 3-phosphate <=> Glycerol. sn-Glycerol 3-phosphate + H2O <=> Glycerol + Orthophosphate (R00841, EC 3.1.3.21). Catalysed by glycerol-1-phosphatase: SMALA_1738.
- sn-Glycerol 3-phosphate <=> Glycerone phosphate. sn-Glycerol 3-phosphate + NAD+ <=> Glycerone phosphate + NADH + H+ (R00842, EC 1.1.1.94). Catalysed by glycerol-3-phosphate dehydrogenase (NAD(P)+): SMALA_5523.
- sn-Glycerol 3-phosphate <=> Glycerone phosphate. sn-Glycerol 3-phosphate + NADP+ <=> Glycerone phosphate + NADPH + H+ (R00844, EC 1.1.1.94). Catalysed by glycerol-3-phosphate dehydrogenase (NAD(P)+): SMALA_5523.
- sn-Glycerol 3-phosphate <=> Glycerol. ATP + Glycerol <=> ADP + sn-Glycerol 3-phosphate (R00847, EC 2.7.1.30). Catalysed by glycerol kinase: SMALA_0251, SMALA_0679, SMALA_1447, SMALA_6975.
- sn-Glycerol 3-phosphate <=> Glycerone phosphate. sn-Glycerol 3-phosphate + FAD <=> Glycerone phosphate + FADH2 (R00848, EC 1.1.5.3). Catalysed by glycerol-3-phosphate dehydrogenase: SMALA_1448, SMALA_4536, SMALA_7383.
- 1,2-Diacyl-sn-glycerol <=> 3-D-Glucosyl-1,2-diacylglycerol. UDP-glucose + 1,2-Diacyl-sn-glycerol <=> UDP + 3-D-Glucosyl-1,2-diacylglycerol (R02689, EC 2.4.1.336). Catalysed by 1,2-diacylglycerol 3-beta-glucosyltransferase: SMALA_0281.
- N-Acetyl-D-glucosamine 6-phosphate <=> D-Glucosamine 6-phosphate. N-Acetyl-D-glucosamine 6-phosphate + H2O <=> D-Glucosamine 6-phosphate + Acetate (R02059, EC 3.5.1.25). Catalysed by N-acetylglucosamine-6-phosphate deacetylase: SMALA_3474.
- N-Acetyl-D-glucosamine 6-phosphate <=> N-Acetylmuramic acid 6-phosphate. (R)-Lactate + N-Acetyl-D-glucosamine 6-phosphate <=> N-Acetylmuramic acid 6-phosphate + H2O (R08555, EC 4.2.1.126). Catalysed by N-acetylmuramic acid 6-phosphate etherase: SMALA_3463.
- 3-(Methylthio)propanoate <=> 1,2-Dihydroxy-5-(methylthio)pent-1-en-3-one. 1,2-Dihydroxy-5-(methylthio)pent-1-en-3-one + Oxygen <=> 3-(Methylthio)propanoate + Formate + CO (R07363, EC 1.13.11.53). Catalysed by 1,2-dihydroxy-3-keto-5-methylthiopentene dioxygenase: SMALA_8346.
- 1-Aminocyclopropane-1-carboxylate <=> 2-Oxobutanoate. 1-Aminocyclopropane-1-carboxylate + H2O <=> 2-Oxobutanoate + Ammonia (R00997, EC 3.5.99.7). Catalysed by 1-aminocyclopropane-1-carboxylate deaminase: SMALA_0166, SMALA_4608.
- Lactosylceramide <=> Globotriaosylceramide. H2O + Globotriaosylceramide <=> D-Galactose + Lactosylceramide (R05961, EC 3.2.1.22). Catalysed by alpha-galactosidase: SMALA_6773; alpha-galactosidase: SMALA_0788, SMALA_5861, SMALA_5865, SMALA_6832, SMALA_7647.
- Globotriaosylceramide <=> Globoside. H2O + Globoside <=> N-Acetyl-D-galactosamine + Globotriaosylceramide (R05963, EC 3.2.1.52). Catalysed by hexosaminidase: SMALA_2811, SMALA_3031, SMALA_3299.
- GM3 <=> GM2. GM2 + H2O <=> GM3 + N-Acetyl-D-galactosamine (R06004, EC 3.2.1.52). Catalysed by hexosaminidase: SMALA_2811, SMALA_3031, SMALA_3299.
- Pectate <=> 4-(4-Deoxy-alpha-D-gluc-4-enuronosyl)-D-galacturonate. Pectate <=> 4-(4-Deoxy-alpha-D-gluc-4-enuronosyl)-D-galacturonate + Pectate (R02361, EC 4.2.2.2). Catalysed by pectate lyase: SMALA_2404; pectate lyase: SMALA_5401.
- CDP-diacylglycerol <=> Phosphatidylglycerophosphate. CDP-diacylglycerol + sn-Glycerol 3-phosphate <=> CMP + Phosphatidylglycerophosphate (R01801, EC 2.7.8.5). Catalysed by CDP-diacylglycerol---glycerol-3-phosphate 3-phosphatidyltransferase: SMALA_3716, SMALA_5677, SMALA_6491.
- CDP-diacylglycerol + Phosphatidylglycerol <=> Cardiolipin. Phosphatidylglycerol + CDP-diacylglycerol <=> Cardiolipin + CMP (R02030, EC 2.7.8.41). Catalysed by cardiolipin synthase (CMP-forming): SMALA_0664.
- D-Glucose 6-phosphate <=> D-Glucose. ATP + D-Glucose <=> ADP + D-Glucose 6-phosphate (R00299, EC 2.7.1.2). Catalysed by glucokinase: SMALA_0790, SMALA_2060, SMALA_3473, SMALA_5035, SMALA_6050.
- D-Glucose 6-phosphate <=> D-Fructose 6-phosphate (R00771, EC 5.3.1.9). Catalysed by glucose-6-phosphate isomerase: SMALA_1883.
- D-Glucose 6-phosphate <=> 1D-myo-Inositol 3-phosphate (R07324, EC 5.5.1.4). Catalysed by myo-inositol-1-phosphate synthase: SMALA_3879, SMALA_6202, SMALA_6644.
- D-Ornithine <=> D-Arginine. D-Arginine + H2O <=> D-Ornithine + Urea (R02458, EC 3.5.3.10). Catalysed by guanidinobutyrase / D-arginase: SMALA_0333, SMALA_7636.
- Lactosylceramide <=> Glucosylceramide. Lactosylceramide + H2O <=> Glucosylceramide + D-Galactose (R03355, EC 3.2.1.23). Catalysed by beta-galactosidase: SMALA_6314, SMALA_6680, SMALA_6958.
- Lactosylceramide sulfate <=> Gangliotriaosylceramide-II3 sulfate. Gangliotriaosylceramide-II3 sulfate + H2O <=> Lactosylceramide sulfate + N-Acetyl-D-galactosamine (R12963, EC 3.2.1.52). Catalysed by hexosaminidase: SMALA_2811, SMALA_3031, SMALA_3299.
- Glutathione <=> Cys-Gly. Glutathione + H2O <=> Cys-Gly + L-Glutamate (R00494, EC 3.4.19.13). Catalysed by gamma-glutamyltranspeptidase / glutathione hydrolase: SMALA_4782, SMALA_6067.
- Cys-Gly <=> Glycine + L-Cysteine. Cys-Gly + H2O <=> L-Cysteine + Glycine (R00899, EC 3.4.11.1, 3.4.11.2). Catalysed by leucyl aminopeptidase: SMALA_2102; aminopeptidase N: SMALA_1947, SMALA_2642, SMALA_2646.
- Glutathione <=> (5-L-Glutamyl)-L-amino acid. Glutathione + L-Amino acid <=> Cys-Gly + (5-L-Glutamyl)-L-amino acid (R01262, EC 2.3.2.2). Catalysed by gamma-glutamyltranspeptidase / glutathione hydrolase: SMALA_4782, SMALA_6067.
- R-S-Glutathione <=> R-S-Cysteinylglycine. R-S-Glutathione + H2O <=> R-S-Cysteinylglycine + L-Glutamate (R03916, EC 2.3.2.2). Catalysed by gamma-glutamyltranspeptidase / glutathione hydrolase: SMALA_4782, SMALA_6067.
- R-S-Cysteinylglycine <=> S-Substituted L-cysteine. R-S-Cysteinylglycine + H2O <=> S-Substituted L-cysteine + Glycine (R04951, EC 3.4.11.1, 3.4.11.2). Catalysed by leucyl aminopeptidase: SMALA_2102; aminopeptidase N: SMALA_1947, SMALA_2642, SMALA_2646.
- Glutathione disulfide <=> Glutathione. Hydrogen peroxide + 2 Glutathione <=> Glutathione disulfide + 2 H2O (R00274, EC 1.11.1.9). Catalysed by glutathione peroxidase: SMALA_7039.
- L-Fuculose 1-phosphate <=> Glycerone phosphate. L-Fuculose 1-phosphate <=> Glycerone phosphate + (S)-Lactaldehyde (R02262, EC 4.1.2.17). Catalysed by L-fuculose-phosphate aldolase: SMALA_1808.
- L-Fucose <=> L-Fucono-1,5-lactone. L-Fucose + NAD+ <=> L-Fucono-1,5-lactone + NADH + H+ (R08926, EC 1.1.1.122). Catalysed by D-threo-aldose 1-dehydrogenase: SMALA_0955, SMALA_1458.
- L-Fucono-1,5-lactone <=> L-Fuconate. L-Fucono-1,5-lactone + H2O <=> L-Fuconate (R10689, EC 3.1.1.120). Catalysed by L-fucono-1,5-lactonase: SMALA_1457.
- (R)-2,3-Dihydroxypropane-1-sulfonate <=> (2R)-3-Sulfolactate. (R)-2,3-Dihydroxypropane-1-sulfonate + 2 NAD+ + H2O <=> (2R)-3-Sulfolactate + 2 NADH + 2 H+ (R09545, EC 1.1.1.308). Catalysed by sulfopropanediol 3-dehydrogenase: SMALA_1386.
- Nitroalkane <=> Nitrite. Ethylnitronate + Oxygen + Reduced FMN <=> Acetaldehyde + Nitrite + FMN + H2O (R00025, EC 1.13.12.16). Catalysed by nitronate monooxygenase: SMALA_2440, SMALA_2564.
- Peptide <=> L-Proline. Peptide + H2O <=> L-Proline + Peptide (R00135, EC 3.4.11.5). Catalysed by proline iminopeptidase: SMALA_3008, SMALA_8300.
- (R)-Malate <=> Pyruvate. (R)-Malate + NAD+ <=> Pyruvate + CO2 + NADH + H+ (R00215, EC 1.1.1.83). Catalysed by tartrate dehydrogenase/decarboxylase / D-malate dehydrogenase: SMALA_2232.
- 4-Carboxy-4-hydroxy-2-oxoadipate <=> Oxaloacetate. 4-Carboxy-4-hydroxy-2-oxoadipate <=> Oxaloacetate + Pyruvate (R00350, EC 4.1.3.17). Catalysed by 4-hydroxy-4-methyl-2-oxoglutarate aldolase: SMALA_0373, SMALA_7814, SMALA_7937.
- 4-Hydroxy-2-oxoglutarate <=> Glyoxylate. 4-Hydroxy-2-oxoglutarate <=> Pyruvate + Glyoxylate (R00470, EC 4.1.3.42). Catalysed by 2-dehydro-3-deoxyphosphogluconate aldolase / (4S)-4-hydroxy-2-oxoglutarate aldolase: SMALA_2243, SMALA_5856, SMALA_6042.
- L-Asparagine <=> L-Aspartate. L-Asparagine + H2O <=> L-Aspartate + Ammonia (R00485, EC 3.5.1.1). Catalysed by L-asparaginase: SMALA_6912.
- Nitrile <=> Ammonia. Nitrile + 2 H2O <=> Carboxylate + Ammonia (R00540, EC 3.5.5.1). Catalysed by nitrilase: SMALA_8274.
- L-Asparagine <=> L-Aspartate. ATP + L-Aspartate + L-Glutamine + H2O <=> AMP + Diphosphate + L-Asparagine + L-Glutamate (R00578, EC 6.3.5.4). Catalysed by asparagine synthase (glutamine-hydrolysing): SMALA_7550, SMALA_8331.
- ITP <=> IMP. ITP + H2O <=> IMP + Diphosphate (R00720, EC 3.6.1.66). Catalysed by XTP/dITP diphosphohydrolase: SMALA_2965.
- ITP <=> IDP. ATP + IDP <=> ADP + ITP (R00722, EC 2.7.4.6). Catalysed by nucleoside-diphosphate kinase: SMALA_2611.
- Ethanol <=> Acetaldehyde. Ethanol + NADP+ <=> Acetaldehyde + NADPH + H+ (R00746, EC 1.1.1.2). Catalysed by alcohol/geraniol dehydrogenase (NADP+): SMALA_3483; alcohol dehydrogenase (NADP+): SMALA_1205, SMALA_2990.
- Ethanol <=> Acetaldehyde. Ethanol + NAD+ <=> Acetaldehyde + NADH + H+ (R00754, EC 1.1.1.1). Catalysed by S-(hydroxymethyl)glutathione dehydrogenase / alcohol dehydrogenase: SMALA_2251; alcohol dehydrogenase, propanol-preferring: SMALA_1058, SMALA_2690.
- D-Sorbitol <=> D-Fructose. D-Sorbitol + NAD+ <=> D-Fructose + NADH + H+ (R00875, EC 1.1.1.14). Catalysed by L-iditol 2-dehydrogenase: SMALA_2918, SMALA_7322, SMALA_7876.
- Dolichyl phosphate D-mannose <=> GDP-mannose + Dolichyl phosphate. GDP-mannose + Dolichyl phosphate <=> GDP + Dolichyl phosphate D-mannose (R01009, EC 2.4.1.83). Catalysed by dolichol-phosphate mannosyltransferase: SMALA_6665.
- D-Ribose <=> D-Ribose 5-phosphate. ATP + D-Ribose <=> ADP + D-Ribose 5-phosphate (R01051, EC 2.7.1.15). Catalysed by ribokinase: SMALA_2762, SMALA_5032.
- Butanal <=> Butanoyl-CoA. Butanal + CoA + NAD+ <=> Butanoyl-CoA + NADH + H+ (R01172, EC 1.2.1.10). Catalysed by acetaldehyde dehydrogenase: SMALA_6709, SMALA_7758.
- Acyl-[acyl-carrier protein] <=> trans-2,3-Dehydroacyl-[acyl-carrier protein]. Acyl-[acyl-carrier protein] + NADP+ <=> trans-2,3-Dehydroacyl-[acyl-carrier protein] + NADPH + H+ (R01404, EC 1.3.1.104). Catalysed by enoyl-[acyl-carrier protein] reductase III: SMALA_2908.
- 5-Methylcytosine <=> Thymine. 5-Methylcytosine + H2O <=> Thymine + Ammonia (R01411, EC 3.5.4.1). Catalysed by cytosine/creatinine deaminase: SMALA_4415.
- 2-Dehydro-3-deoxy-D-xylonate <=> 2,5-Dioxopentanoate. 2-Dehydro-3-deoxy-D-xylonate <=> 2,5-Dioxopentanoate + H2O (R09186, EC 4.2.1.141). Catalysed by 2-dehydro-3-deoxy-D-arabinonate dehydratase: SMALA_0412.
- D-Xylose <=> D-Xylulose (R01432, EC 5.3.1.5). Catalysed by xylose isomerase: SMALA_7444.
- D-Xylose <=> Xylitol. Xylitol + Oxygen <=> D-Xylose + Hydrogen peroxide (R07152, EC 1.1.3.41). Catalysed by alditol oxidase: SMALA_6973.
- Cob(I)alamin <=> Cobamide coenzyme. ATP + Cob(I)alamin <=> Triphosphate + Cobamide coenzyme (R01492, EC 2.5.1.17). Catalysed by cob(I)alamin adenosyltransferase: SMALA_1324, SMALA_5324; cob(I)alamin adenosyltransferase: SMALA_1814.
- Deoxycytidine <=> dCMP. dCMP + H2O <=> Deoxycytidine + Orthophosphate (R01664, EC 3.1.3.5). Catalysed by 5'-nucleotidase: SMALA_3542; 5'-nucleotidase: SMALA_2943.
- Pyridoxal <=> Pyridoxine. Pyridoxine + NADP+ <=> Pyridoxal + NADPH + H+ (R01708, EC 1.1.1.65). Catalysed by pyridoxine 4-dehydrogenase: SMALA_4222, SMALA_4506, SMALA_7785.
- Pyridoxal <=> Pyridoxamine. Pyridoxamine + H2O + Oxygen <=> Pyridoxal + Ammonia + Hydrogen peroxide (R01710, EC 1.4.3.5). Catalysed by pyridoxamine 5'-phosphate oxidase: SMALA_3401, SMALA_4558.
- Pyridoxal <=> Pyridoxine. Pyridoxine + Oxygen <=> Pyridoxal + Hydrogen peroxide (R01711, EC 1.4.3.5). Catalysed by pyridoxamine 5'-phosphate oxidase: SMALA_3401, SMALA_4558.
- (R)-S-Lactoylglutathione <=> (R)-Lactate. (R)-S-Lactoylglutathione + H2O <=> Glutathione + (R)-Lactate (R01736, EC 3.1.2.6). Catalysed by hydroxyacylglutathione hydrolase: SMALA_1184, SMALA_6508, SMALA_8285.
- Quinate <=> 3-Dehydroquinate. Quinate + NAD+ <=> 3-Dehydroquinate + NADH + H+ (R01872, EC 1.1.1.24). Catalysed by quinate/shikimate dehydrogenase (NAD+): SMALA_4905.
- D-Glucosamine <=> D-Glucosaminide. D-Glucosamine + D-Glucosaminide <=> D-Glucosaminide + H2O (R01966, EC 3.2.1.165). Catalysed by exo-1,4-beta-D-glucosaminidase: SMALA_7195.
- O-Acetyl-L-homoserine <=> L-Homocysteine. O-Acetyl-L-homoserine + Thiosulfate + Thioredoxin + H+ <=> L-Homocysteine + Sulfite + Thioredoxin disulfide + Acetate (R02026). Catalysed by cystathionine gamma-synthase: SMALA_4807.
- Imidazole-4-acetaldehyde <=> Imidazole-4-acetate. Imidazole-4-acetaldehyde + NAD+ + H2O <=> Imidazole-4-acetate + NADH + H+ (R04065, EC 1.2.1.3). Catalysed by aldehyde dehydrogenase (NAD+): SMALA_2264, SMALA_3246, SMALA_3599, SMALA_7669, SMALA_7883.
- N-Methylhistamine <=> Methylimidazole acetaldehyde. N-Methylhistamine + H2O + Oxygen <=> Methylimidazole acetaldehyde + Ammonia + Hydrogen peroxide (R04674, EC 1.4.3.4). Catalysed by monoamine oxidase: SMALA_0957.
- Mannitol <=> D-Mannitol 1-phosphate. D-Mannitol 1-phosphate + H2O <=> Mannitol + Orthophosphate (R02167, EC 3.1.3.22). Catalysed by mannitol-1-/sugar-/sorbitol-6-phosphatase: SMALA_2305, SMALA_6434.
- Nicotinamide-beta-riboside <=> Nicotinamide. Nicotinamide-beta-riboside + Orthophosphate <=> Nicotinamide + alpha-D-Ribose 1-phosphate (R02294, EC 2.4.2.1). Catalysed by purine-nucleoside phosphorylase: SMALA_3241.
- Nicotinamide-beta-riboside <=> Nicotinamide D-ribonucleotide. Nicotinamide D-ribonucleotide + H2O <=> Nicotinamide-beta-riboside + Orthophosphate (R02323, EC 3.1.3.5). Catalysed by 5'-nucleotidase: SMALA_3542; 5'-nucleotidase: SMALA_2943.
- Nicotinamide D-ribonucleotide <=> NAD+. NAD+ + H2O <=> AMP + Nicotinamide D-ribonucleotide (R00103, EC 3.6.1.22). Catalysed by NAD+ diphosphatase: SMALA_5140.
- Nicotinamide D-ribonucleotide <=> NAD+. ATP + Nicotinamide D-ribonucleotide <=> Diphosphate + NAD+ (R00137, EC 2.7.7.18). Catalysed by nicotinate-nucleotide adenylyltransferase: SMALA_2589.
- Nicotinamide D-ribonucleotide <=> Nicotinate D-ribonucleotide. Nicotinamide D-ribonucleotide + H2O <=> Nicotinate D-ribonucleotide + Ammonia (R02322, EC 3.5.1.42). Catalysed by nicotinamide-nucleotide amidase: SMALA_5678.
- L-Rhamnose <=> L-Rhamnulose (R02437, EC 5.3.1.14). Catalysed by L-rhamnose isomerase / sugar isomerase: SMALA_6690.
- L-Rhamnulose <=> L-Rhamnulose 1-phosphate. ATP + L-Rhamnulose <=> ADP + L-Rhamnulose 1-phosphate (R03014, EC 2.7.1.5). Catalysed by rhamnulokinase: SMALA_6688.
- L-Rhamnonate <=> 2-Dehydro-3-deoxy-L-rhamnonate. L-Rhamnonate <=> 2-Dehydro-3-deoxy-L-rhamnonate + H2O (R03774, EC 4.2.1.90). Catalysed by L-rhamnonate dehydratase: SMALA_1534.
- 2,4-Diketo-3-deoxy-L-fuconate <=> (S)-Lactate. 2,4-Diketo-3-deoxy-L-fuconate + H2O <=> (S)-Lactate + Pyruvate (R10691, EC 3.7.1.26). Catalysed by 2,4-didehydro-3-deoxy-L-rhamnonate hydrolase: SMALA_8056.
- Deoxycytidine <=> Deoxyuridine. Deoxycytidine + H2O <=> Deoxyuridine + Ammonia (R02485, EC 3.5.4.5). Catalysed by cytidine deaminase: SMALA_3264.
- Deoxyuridine <=> dUMP. ATP + Deoxyuridine <=> ADP + dUMP (R02099, EC 2.7.1.21). Catalysed by thymidine kinase: SMALA_5753.
- Deoxyuridine <=> dUMP. dUMP + H2O <=> Deoxyuridine + Orthophosphate (R02102, EC 3.1.3.5). Catalysed by 5'-nucleotidase: SMALA_3542; 5'-nucleotidase: SMALA_2943.
- Deoxyuridine <=> Uracil. Deoxyuridine + Orthophosphate <=> Uracil + 2-Deoxy-D-ribose 1-phosphate (R02484, EC 2.4.2.4, 2.4.2.1). Catalysed by thymidine phosphorylase: SMALA_3263; purine-nucleoside phosphorylase: SMALA_3241.
- beta-D-Fructose 6-phosphate <=> alpha-D-Glucose 6-phosphate. alpha-D-Glucose 6-phosphate <=> beta-D-Fructose 6-phosphate (R02740, EC 5.3.1.9). Catalysed by glucose-6-phosphate isomerase: SMALA_1883.
- 2-Deoxy-D-ribose 5-phosphate <=> D-Glyceraldehyde 3-phosphate. 2-Deoxy-D-ribose 5-phosphate <=> D-Glyceraldehyde 3-phosphate + Acetaldehyde (R01066, EC 4.1.2.4). Catalysed by deoxyribose-phosphate aldolase: SMALA_3245, SMALA_7882.
- 2-Deoxy-D-ribose 5-phosphate <=> Deoxyribose. 2-Deoxy-D-ribose 5-phosphate + ADP <=> Deoxyribose + ATP (R02750, EC 2.7.1.15). Catalysed by ribokinase: SMALA_2762, SMALA_5032.
- 3-Oxoacyl-[acyl-carrier protein] <=> (3R)-3-Hydroxyacyl-[acyl-carrier protein]. (3R)-3-Hydroxyacyl-[acyl-carrier protein] + NADP+ <=> 3-Oxoacyl-[acyl-carrier protein] + NADPH + H+ (R02767, EC 1.1.1.100). Catalysed by 3-oxoacyl-[acyl-carrier protein] reductase: SMALA_0348, SMALA_0546, SMALA_0632, SMALA_1219, SMALA_1794, SMALA_2765, SMALA_2868, SMALA_2899, SMALA_4673, SMALA_5814, SMALA_7149, SMALA_8046, SMALA_8109, SMALA_8123, SMALA_8277.
- (3R)-3-Hydroxyacyl-[acyl-carrier protein] <=> trans-2,3-Dehydroacyl-[acyl-carrier protein]. (3R)-3-Hydroxyacyl-[acyl-carrier protein] <=> trans-2,3-Dehydroacyl-[acyl-carrier protein] + H2O (R10208, EC 4.2.1.59). Catalysed by 3-hydroxyacyl-[acyl-carrier-protein] dehydratase: SMALA_2900, SMALA_2901, SMALA_5812, SMALA_5813, SMALA_8110, SMALA_8111.
